Cardiolipin Biosynthesis CL(15:0/15:0/15:1(11Z)/23:1(11Z)) (PW011386)

Organism: Saccharomyces cerevisiae S288C
Source: YMDB

Reactions of these enzymes among the pathway's metabolites:
1. PA(15:0/15:0) + Hydrogen Ion + Cytidine triphosphate => Pyrophosphate + CDP-DG(15:0/15:0); enzyme: Phosphatidate cytidylyltransferase (CDS1), Phosphatidate cytidylyltransferase, mitochondrial (TAM41)
2. CDP-DG(15:0/15:0) + Glycerol 3-phosphate => PGP(15:0/15:0) + Hydrogen Ion + Cytidine monophosphate; enzyme: CDP-diacylglycerol--glycerol-3-phosphate 3-phosphatidyltransferase (PGS1)
3. PGP(15:0/15:0) + Water => Phosphate + PG(15:0/15:0); enzyme: Phosphatidylglycerophosphatase GEP4, mitochondrial (GEP4)
4. PG(15:0/15:0) + CDP-DG(15:1(11Z)/23:1(11Z)) => Cytidine monophosphate + Hydrogen Ion + CL(15:0/15:0/15:1(11Z)/23:1(11Z)); enzyme: Cardiolipin synthase (CRD1)
5. CL(15:0/15:0/15:1(11Z)/23:1(11Z)) => 1-MLCL(0:0/16:0/16:0/16:0); enzyme: Cld1p (N1P9W4)
6. 2-MLCL(16:0/16:0/16:0/0:0) => CL(15:0/15:0/15:1(11Z)/23:1(11Z)); enzyme: Taz1p (N1NWI7)

Proteins:
Probable 1-acyl-sn-glycerol-3-phosphate acyltransferase (SLC1, YDL052C, P33333); Glycerol-3-phosphate O-acyltransferase 1 (GPT1, YBL011W, P32784); Glycerol-3-phosphate O-acyltransferase 2 (GPT2, YKR067W, P36148); Lysophospholipid acyltransferase (ALE1, YOR175C, Q08548); CDP-diacylglycerol--glycerol-3-phosphate 3-phosphatidyltransferase (PGS1, YCL004W, P25578); Phosphatidate cytidylyltransferase (CDS1, YBR029C, P38221); Cardiolipin synthase (CRD1, YDL142C, Q07560); Lipase 5 (TGL5, YOR081C, Q12043); Lipase 4 (TGL4, YKR089C, P36165); Phosphatidylglycerophosphatase GEP4, mitochondrial (GEP4, YHR100C, P38812); Taz1p (N1NWI7); Cld1p (N1P9W4); Mitochondrial distribution and morphology protein 35 (MDM35, YKL053C-A, O60200); Mitochondrial distribution and morphology protein 10 (MDM10, YAL010C, P18409); Maintenance of mitochondrial morphology protein 1 (MMM1, YLL006W, P41800); Mitochondrial distribution and morphology protein 34 (MDM34, YGL219C, P53083); Phosphatidate cytidylyltransferase, mitochondrial (TAM41, YGR046W, P53230); Protein UPS1, mitochondrial (UPS1, YLR193C, Q05776); Lysophosphatidic acid:oleoyl-CoA acyltransferase 1 (LOA1, YPR139C, Q06508); Mitochondrial distribution and morphology protein 12 (MDM12, YOL009C, Q92328)

Metabolites:
Coenzyme A; Glycerol 3-phosphate; Pyrophosphate; LPA(16:0/0:0); Cytidine triphosphate; Palmityl-CoA; Dihydroxyacetone phosphate; Cytidine monophosphate; NADPH; NADP; hexadec-2-enoyl-CoA; palmitoyl-CoA; hydron; water; phosphate; PA(16:0/16:1(9Z)); CL(15:0/15:0/15:1(11Z)/23:1(11Z)); 1-MLCL(0:0/16:0/16:0/16:0); 2-MLCL(16:0/16:0/16:0/0:0); CDP-DG(15:0/15:0); CDP-DG(15:1(11Z)/23:1(11Z)); PA(15:0/15:0); PGP(15:0/15:0); PG(15:0/15:0); Glycerone phosphate